One subsystem of Microcystis_aeruginosa_SPC_777_net_KBase_model (jackmeersman/ComputationalBiologyResearch), a genome-scale metabolic model of Microcystis aeruginosa: 10 reactions and 10 genes.
The model file names no subsystems; reactions are grouped by the subsystem or pathway that their identifiers have in BiGG, VMH, KEGG or MetaCyc, so a group may be only a fragment of its pathway.

reaction | equation | compartment | EC | gene rule | PMID
Glycerate NAD oxidoreductase | NAD + Glycerate <-> NADH + H+ + Tartronate semialdehyde | cytosol_0 | 1.1.1.60 | ((kb|g.32213.CDS.3621 or kb|g.32213.CDS.3528)) or ((kb|g.32213.CDS.3528 or kb|g.32213.CDS.3621)) | -
Glycerate NADP oxidoreductase | NADP + Glycerate <-> NADPH + H+ + Tartronate semialdehyde | cytosol_0 | 1.1.1.60 | ((kb|g.32213.CDS.3621 or kb|g.32213.CDS.3528)) or ((kb|g.32213.CDS.3528 or kb|g.32213.CDS.3621)) | -
3 Hydroxybutanoyl CoA NADP oxidoreductase | NADP + (R)-3-Hydroxybutanoyl-CoA <-> NADPH + H+ + Acetoacetyl-CoA | cytosol_0 | 1.1.1.36 | ((kb|g.32213.CDS.1503)) or ((kb|g.32213.CDS.1503)) | -
Oxalate:CoA ligase (AMP-forming) | ATP + CoA + Oxalate <-> PPi + AMP + Oxalyl-CoA | cytosol_0 | 6.2.1.8 | kb|g.32213.CDS.1569 | -
10-Formyltetrahydrofolate amidohydrolase | H2O + 10-Formyltetrahydrofolate -> Formate + H+ + Tetrahydrofolate | cytosol_0 | 3.5.1.10 | kb|g.32213.CDS.4702 | -
Formate:NAD+ oxidoreductase | NAD + Formate -> NADH + CO2 | cytosol_0 | 1.17.1.9, 1.2.1.2 | kb|g.32213.CDS.4798 | -
glycine synthase | NAD + Glycine + Tetrahydrofolate <-> NADH + CO2 + NH3 + 5-10-Methylenetetrahydrofolate | cytosol_0 | 1.4.4.2, 1.8.1.4, 2.1.2.10 | kb|g.32213.CDS.5283 | -
L-Glutamate:ferredoxin oxidoreductase (transaminating) | 2 L-Glutamate + 2 Oxidizedferredoxin <-> 2-Oxoglutarate + L-Glutamine + 2 H+ + 2 Reducedferredoxin | cytosol_0 | 1.4.7.1 | kb|g.32213.CDS.4844 | -
2 oxoglutarate glyoxylate succinaldehydetransferase decarboxylating | CO2 + 2-Hydroxy-3-oxoadipate <-> 2-Oxoglutarate + Glyoxalate + H+ | cytosol_0 | 2.2.1.5 | kb|g.32213.CDS.3472 | -
2-Phosphoglycolate phosphohydrolase | H2O + 2-Phosphoglycolate -> Phosphate + Glycolate | cytosol_0 | 3.1.3.18 | kb|g.32213.CDS.4385 | -

Genes: kb|g.32213.CDS.3621, kb|g.32213.CDS.3528, kb|g.32213.CDS.1503, kb|g.32213.CDS.1569, kb|g.32213.CDS.5283, kb|g.32213.CDS.4702, kb|g.32213.CDS.4844, kb|g.32213.CDS.4798, kb|g.32213.CDS.4385, kb|g.32213.CDS.3472

Subsystem: Glyoxylate and dicarboxylate metabolism